One subsystem of KBase model GCF_001021385.1, a genome-scale metabolic model of Mycobacterium sp. EPa45: 3 reactions and 13 genes.
The model file names no subsystems; reactions are grouped by the subsystem or pathway that their identifiers have in BiGG, VMH, KEGG or MetaCyc, so a group may be only a fragment of its pathway.

reaction | equation | compartment | EC | gene rule | PMID
ATP:D-tagatose-6-phosphate 1-phosphotransferase | ATP + D-Tagatose 6-phosphate <=> ADP + H+ + D-Tagatose 1,6-biphosphate | cytosol | 2.7.1.11, 2.7.1.144, 2.7.1.56 | (AB431_RS01310 and AB431_RS21280) or AB431_RS10270 | -
UDPglucose 4-epimerase | UDP-glucose <=> UDP-galactose | cytosol | 5.1.3.2 | AB431_RS06460 and AB431_RS06435 and AB431_RS07730 and AB431_RS07465 and AB431_RS03875 and AB431_RS04075 and AB431_RS26920 and AB431_RS28030 and AB431_RS25930 | -
UDP-D-galactopyranose furanomutase | UDP-galactose <=> UDP-D-galacto-1,4-furanose | cytosol | 5.4.99.9 | AB431_RS28115 | -

Subsystem: Galactose metabolism